Fatty acid oxidation in Streptococcus salivarius M18
Subsystem of AGORA2 Streptococcus salivarius M18, a genome-scale metabolic model of Streptococcus salivarius M18, version 2.01. It holds 13 reactions and 7 genes.

reaction | equation | compartment | EC | gene rule | PMID
Acetyl Coenzyme A Acp Transacylase | acyl carrier protein + Acetyl-CoA <=> Acetyl-ACP + CoA | cytosol | 2.3.1.38 | SSALIVM18_RS01895 and SSALIVM18_RS01920 | -
fatty-acid-CoA thioesterase (hexadecanoate) | H2O + Palmitoyl-CoA (n-C16:0CoA) => CoA + H+ + Hexadecanoate (n-C16:0) | cytosol | 3.1.2.2, 3.1.2.22 | SSALIVM18_RS09080 | -
fatty-acid-CoA thioesterase (octadecanoate) | H2O + Stearoyl-CoA (n-C18:0CoA) => CoA + H+ + octadecanoate (n-C18:0) | cytosol | 3.1.2.2 | SSALIVM18_RS09080 | -
fatty-acid-CoA thioesterase (octadecenoate) | H2O + Octadecenoyl-CoA (n-C18:1CoA) => CoA + H+ + octadecenoate (n-C18:1) | cytosol | - | SSALIVM18_RS09080 | -
Palmitoyl Coenzyme A Hydrolase | H2O + alpha-Linolenoyl-CoA => CoA + H+ + alpha-linolenate | cytosol | 3.1.2.2 | SSALIVM18_RS09080 | -
Palmitoyl Coenzyme A Hydrolase | H2O + timnodonyl coenzyme A => CoA + H+ + timnodonic acid C20:5, n-3 | cytosol | 3.1.2.2 | SSALIVM18_RS09080 | -
Palmitoyl Coenzyme A Hydrolase | cervonyl coenzyme A + H2O => CoA + cervonic acid, C22:6 n-3 + H+ | cytosol | 3.1.2.2 | SSALIVM18_RS09080 | -
Palmitoyl Coenzyme A Hydrolase | H2O + linoleic coenzyme A => CoA + H+ + linoleate | cytosol | 3.1.2.2 | SSALIVM18_RS09080 | -
Palmitoyl Coenzyme A Hydrolase | H2O + gamma-linolenoyl-CoA(4-) => CoA + H+ + gamma-linolenate | cytosol | 3.1.2.2 | SSALIVM18_RS09080 | -
Palmitoyl Coenzyme A Hydrolase | dihomo-gamma-linolenyl coenzyme A + H2O => CoA + dihomo-gamma-linolenic acid (n-6) + H+ | cytosol | 3.1.2.2 | SSALIVM18_RS09080 | -
Palmitoyl Coenzyme A Hydrolase | arachidonoyl-CoA(4-) + H2O => arachidonate + CoA + H+ | cytosol | 3.1.2.2 | SSALIVM18_RS09080 | -
Malonyl Coenzyme A-Acp Transacylase | acyl carrier protein + Malonyl-CoA <=> CoA + Malonyl-[acyl-carrier protein] | cytosol | 2.3.1.85 | WP_002886655.1 or SSALIVM18_RS01910 | -
Palmitoyl-CoA:retinol O-acyltransferase | O2 + Palmitoyl-CoA (n-C16:0CoA) + All-trans-Retinol => Retinyl Palmitate + CoA + H2O | cytosol | - | WP_002886841.1 or SSALIVM18_RS02725 | -